Cardiolipin Biosynthesis CL(14:1(9Z)/16:1(9Z)/18:1(9Z)/18:1(11Z)) (SMP0010382, PW011240)

Organism: Saccharomyces cerevisiae
Category: Metabolite Pathway / Metabolic

Summary
The biosynthesis of cardiolipin (CL) begins in the endoplasmic reticulum. Glycerone phosphate interacts with an NADPH resulting in the release of NADP and glycerol 3-phosphate. Glycerol 3-phosphate reacts with glycerol-3-phosphate O-acyltransferase resulting in the release of 1-acyl-sn-glycerol 3-phosphate (lysophosphatidic acid or LysoPA). The resulting compound reacts with an acyl-CoA via lysophosphatidate acyltransferase, resulting in the release of a phosphatidic acid (PA or 1,2-diacyl-sn-glycerol 3-phosphate). Phosphatidic acid is transported to the mitochondrial outer membrane. Once in, it gets transported into the mitochondrial inner membrane. The phosphatidic acid reacts with cytidine triphosphate through a phosphatidate cytidyltransferase resulting in the release of a CDP-diacylglycerol (CDP-DG). The resulting compound reacts with a glycerol 3-phosphate through a CDP-diacylglycerol-glycerol-3-phosphate 3-phosphatidyltransferase resulting in the release of cytidine monophosphate and phosphatidylglycerophosphate (PGP). PGP reacts with phosphatidylglycerophosphatase GEP4 resulting in the release of phosphatidylglycerol (PG). PG reacts with a CDP-DG through a cardiolipin synthase resulting in the release of CL and cytidine monophosphate. Cardiolipin remodelling begins with the removal of an acyl chain to form 1-monolysocardiolipin (1-MLCL) via the lipase Cld1p. This is followed by the enzyme Taz1p transferring an acyl chain from a phospholipid (e.g. phosphatidylcholine) to reform cardiolipin.

Steps
1. Hydrogen Ion + Glycerone phosphate + NADPH => NADP + Glycerol 3-phosphate
2. (2E)-Hexadecenoyl-CoA + Glycerol 3-phosphate => Coenzyme A + 1-palmitoylglycerol 3-phosphate; enzyme: Glycerol-3-phosphate O-acyltransferase (GPT2, SCT1)
3. Palmityl-CoA + 1-palmitoylglycerol 3-phosphate => Coenzyme A + PA(14:1(9Z)/16:1(9Z)); enzyme: oleoyl-CoA: lysophosphatidate acyltransferase (LOA1, ALE1, TGL4, SLC1, TGL5)
4. Transport: PA(14:1(9Z)/16:1(9Z)) [Mitochondrial Outer Membrane] => PA(14:1(9Z)/16:1(9Z)) [Inner Membrane]; transporter: Ups1/Mdm35p heterodimer (UPS1, MDM35)
5. Transport: PA(14:1(9Z)/16:1(9Z)) [Endoplasmic Reticulum] => PA(14:1(9Z)/16:1(9Z)) [Mitochondrial Outer Membrane]; transporter: ERMES COMPLEX (MMM1, MDM12, MDM10, MDM34)
6. PA(14:1(9Z)/16:1(9Z)) + Cytidine triphosphate + Hydrogen Ion => CDP-DG(14:1(9Z)/16:1(9Z)) + Pyrophosphate; enzyme: Phosphatidate cytidylyltransferase (CDS1, TAM41); EC 2.7.7.41
7. CDP-DG(14:1(9Z)/16:1(9Z)) + Glycerol 3-phosphate => PGP(14:1(9Z)/16:1(9Z)) + Cytidine monophosphate + Hydrogen Ion; enzyme: CDP-diacylglycerol--glycerol-3-phosphate 3-phosphatidyltransferase (PGS1); EC 2.7.8.5
8. PGP(14:1(9Z)/16:1(9Z)) + Water => PG(14:1(9Z)/16:1(9Z)) + Phosphate; enzyme: Phosphatidylglycerophosphatase GEP4, mitochondrial (GEP4); EC 3.1.3.27
9. PG(14:1(9Z)/16:1(9Z)) + CDP-DG(18:1(9Z)/18:1(11Z)) => Cytidine monophosphate + Hydrogen Ion + CL(14:1(9Z)/16:1(9Z)/18:1(9Z)/18:1(11Z)); enzyme: Cardiolipin synthase (CMP-forming) (CRD1); EC 2.7.8.41
10. CL(14:1(9Z)/16:1(9Z)/18:1(9Z)/18:1(11Z)) => CL(14:1(9Z)/16:1(9Z)/18:1(9Z)/18:1(11Z)) (the change is not specified)
11. CL(14:1(9Z)/16:1(9Z)/18:1(9Z)/18:1(11Z)) => 1-MLCL(0:0/16:0/16:0/16:0); enzyme: lipase Cldp1 (CENPK1137D_3078)
12. 1-MLCL(0:0/16:0/16:0/16:0) => 2-MLCL(16:0/16:0/16:0/0:0)
13. 2-MLCL(16:0/16:0/16:0/0:0) => 2-MLCL(16:0/16:0/16:0/0:0) (the change is not specified)
14. 2-MLCL(16:0/16:0/16:0/0:0) => CL(14:1(9Z)/16:1(9Z)/18:1(9Z)/18:1(11Z)); enzyme: transacylase Taz1p (CENPK1137D_1833)

Proteins
Glycerol-3-phosphate O-acyltransferase 2 (GPT2, P36148); Glycerol-3-phosphate O-acyltransferase 1 (SCT1, P32784); acyl-CoA:lyso-phospholipid acyltransferase (ALE1, Q08548); Probable 1-acyl-sn-glycerol-3-phosphate acyltransferase (SLC1, P33333); Lipase 4 (TGL4, P36165); Lysophosphatidic acid:oleoyl-CoA acyltransferase 1 (LOA1, Q06508); Lipase 5 (TGL5, Q12043); CDP-diacylglycerol--glycerol-3-phosphate 3-phosphatidyltransferase (PGS1, P25578); Phosphatidate cytidylyltransferase, mitochondrial (TAM41, P53230); Phosphatidylglycerophosphatase GEP4, mitochondrial (GEP4, P38812); Protein UPS1, mitochondrial (UPS1, Q05776); Mitochondrial distribution and morphology protein 34 (MDM34, P53083); Phosphatidate cytidylyltransferase (CDS1, P38221); Mitochondrial distribution and morphology protein 35 (MDM35, O60200); Maintenance of mitochondrial morphology protein 1 (MMM1, P41800); Mitochondrial distribution and morphology protein 10 (MDM10, P18409); Mitochondrial distribution and morphology protein 12 (MDM12, Q92328); Cardiolipin synthase (CMP-forming) (CRD1, Q07560); lipase Cldp1 (CENPK1137D_3078, N1P9W4); transacylase Taz1p (CENPK1137D_1833, N1NWI7)

Metabolites
(2E)-Hexadecenoyl-CoA; 1-MLCL(0:0/16:0/16:0/16:0); 1-palmitoylglycerol 3-phosphate; 2-MLCL(16:0/16:0/16:0/0:0); CDP-DG(14:1(9Z)/16:1(9Z)); CDP-DG(18:1(9Z)/18:1(11Z)); CL(14:1(9Z)/16:1(9Z)/18:1(9Z)/18:1(11Z)); Coenzyme A; Cytidine monophosphate; Cytidine triphosphate; Glycerol 3-phosphate; Glycerone phosphate; Hydrogen Ion; NADP; NADPH; PA(14:1(9Z)/16:1(9Z)); PG(14:1(9Z)/16:1(9Z)); PGP(14:1(9Z)/16:1(9Z)); Palmityl-CoA; Phosphate; Pyrophosphate; Water

References
PMID 8196651, PMID 7961476, PMID 15210723, PMID 7476212, PMID 8789261, PMID 9169874, PMID 11544256, PMID 8196765, PMID 24374639, PMID 7608137, PMID 1332308, PMID 8972579, PMID 8203164